AGORA2 Streptococcus agalactiae MRI Z1 022, a genome-scale metabolic model of Streptococcus agalactiae MRI Z1 022: subsystems with one or two reactions

1. 4-oxalocrotonate tautomerase, EC 5.3.2.6
   2-Hydroxymuconate <-> 4-Oxalocrotonate  (cytosol)
   Genes: SAG0140_RS121505
2. 4-carboxymuconolactone decarboxylase, EC 4.1.1.44
   2-Carboxy-2,5-dihydro-5-oxofuran-2-acetate + H+ -> 5-Oxo-4,5-dihydrofuran-2-acetate + CO2  (cytosol)
   Genes: QOR44_RS02390 [WP_000660666.1] or SAG0140_RS122335
Subsystem: Benzoate degradation

1. 2-Isopentenyl-diphosphate:ATP delta2-isopentenyltransferase
   ATP + Dimethylallyl diphosphate + H+ <-> Isopentenyladenosine-5-triphosphate + Diphosphate  (cytosol)
   Genes: WP_000690162.1 or SAG0140_RS116735
2. 2-Isopentenyl-diphosphate:ADP delta2-isopentenyltransferase
   ADP + Dimethylallyl diphosphate + H+ <-> Isopnetenyladenosine-5-diphosphate + Diphosphate  (cytosol)
   Genes: WP_000690162.1 or SAG0140_RS116735
Subsystem: Zeatin biosynthesis

1. (3S)-3-Hydroxyacyl-CoA:NAD+ oxidoreductase
   (Hydroxymethylphenyl)succinyl-CoA + NAD+ <-> Benzoylsuccinyl-CoA + H+ + NADH  (cytosol)
   Genes: SAG0140_RS118130
2. 4-Carboxymethyl-4-methylbut-2-en-1,4-olide methylmutase
   4-Methylmuconolactone <-> 3-Methylmuconolactone  (cytosol)
   Genes: WP_001182532.1
Subsystem: Toluene degradation

1. 3-Hydroxypropionyl-CoA hydro-lyase
   3-hydroxypropanoyl-CoA(4-) <-> H2O + acryloyl-CoA(4-)  (cytosol)
   Genes: WP_000667365.1
Subsystem: Carbon fixation pathways in prokaryotes

1. UDP-apiose:apigenin 7-O-beta-D-glucoside 2-O-beta-D-apiofuranosyltransferase
   Apigenin 7-O-beta-D-glucoside + UDP-apiose <-> Apigenin 7-O-[beta-D-apiosyl-(1->2)-beta-D-glucoside] + H+ + UDP  (cytosol)
   Genes: SAG0140_RS115380
2. Digalacturonate hydrolase
   Digalacturonate + H2O <-> 2 D-Galacturonate  (cytosol)
   Genes: SAG0140_RS117145
Subsystem: Plant polysaccharide degradation

1. CMP-N-acetylneuraminate:alpha-N-acetylneuraminyl-2,3-beta-D-galactoside alpha-2,8-N-acetylneuraminyltransferase
   CMP-N-acetyl-beta-neuraminate(2-) + alpha-N-acetylneuraminosyl-(2->3)-beta-D-galactosyl-(1->4)-beta-D-glucosylceramide(1-) <-> CMP + GD3 + H+  (cytosol)
   Genes: SAG0140_RS113120
2. CMP-N-acetylneuraminate:alpha-N-acetylneuraminyl-2,3-beta-D-galactoside alpha-2,8-N-acetylneuraminyltransferase
   alpha-N-Acetylneuraminyl-2,3-beta-D-galactosyl-R + CMP-N-acetyl-beta-neuraminate(2-) <-> alpha-N-Acetylneuraminyl-2,8-alpha-N-acetylneuraminyl-2,3-beta-D- galactosyl-R + CMP + H+  (cytosol)
   Genes: SAG0140_RS113120
Subsystem: N-glycan degradation

1. L-ascorbate 6-phosphate lactonase, EC 3.1.1.-
   L-ascorbate-6-phosphate + H2O -> 3-keto-L-gulonate-6-phosphate + H+  (cytosol)
   Genes: SAG0140_RS117500
2. galactarate dehydratase, EC 4.2.1.42
   D-Galactarate -> 5-Dehydro-4-deoxy-D-glucarate + H2O  (cytosol)
   Genes: SAG0140_RS119000 or WP_000277598.1 or SAG0140_RS116670
Subsystem: Ascorbate and aldarate metabolism

1. biotin-carboxyl-carrier-protein:carbon-dioxide ligase (ADP-forming)
   Holocarboxylase (biotin covalent bound to Lys residue of apoC) + ATP + Bicarbonate -> ADP + Carboxybiotin-carboxyl-carrier protein + H+ + phosphate  (cytosol)
   Genes: (SAG0140_RS115605 and SAG0140_RS115615 and SAG0140_RS120700 and unknown gene) or WP_001084004.1
2. Biotin synthase, EC 2.8.1.6
   S-Adenosyl-L-methionine + Dethiobiotin + Sulfur -> Biotin + 5-Deoxyadenosine + H+ + L-methionine  (cytosol)
   Genes: 1154864.3.2075.peg
Subsystem: Biotin metabolism

1. biuret amidohydrolase
   Biuret + H2O <-> Allophanate + Ammonium  (cytosol)
   Genes: def [WP_001272875.1] or SAG0140_RS117285 or SAG0140_RS119415 or WP_000594935.1
2. Biuret amidohydrolase
   Biuret + H2O + H+ <-> CO2 + Ammonium + Urea  (cytosol)
   Genes: SAG0140_RS119415 or WP_000594935.1 or SAG0140_RS117285 or def [WP_001272875.1]
Subsystem: Atrazine degradation

1. (3S)-citryl-CoA oxaloacetate-lyase (acetyl-CoA-forming)
   (3S)-Citryl-CoA <-> Acetyl-CoA + H+ + Oxaloacetate  (cytosol)
   Genes: WP_000134312.1 or SAG0140_RS118775
2. methyloxaloacetate carboxy-lyase (2-oxobutanoate-forming)
   2-Oxobutanoate + CO2 <-> H+ + Methyloxaloacetate  (cytosol)
   Genes: WP_000348821.1 or SAG0140_RS119460
Subsystem: C5-branched dibasic acid metabolism

1. 3alpha,7alpha,24-trihydroxy-5beta-cholestanoyl-CoA oxidoreductase (NAD)
   25(S)-trihydroxycoprostanoyl-CoA + NAD+ <-> 3a,7a-Dihydroxy-5b-24-oxocholestanoyl-CoA + H+ + NADH  (cytosol)
   Genes: SAG0140_RS118130
Subsystem: Steroid metabolism

1. glutamyl-tRNA reductase, EC 1.2.1.70
   L-Glutamyl-tRNA(Glu) + H+ + NADPH -> L-Glutamate 1-semialdehyde + NADP+ + tRNA (Glu)  (cytosol)
2. Glutamyl-tRNA synthetase, EC 6.1.1.17
   ATP + L-glutamate + tRNA (Glu) -> AMP + L-Glutamyl-tRNA(Glu) + Diphosphate  (cytosol)
   Genes: SAG0140_RS114275
Subsystem: tRNA Charging

1. isochorismatase, EC 3.3.2.1
   H2O + Isochorismate -> 2,3-Dihydro-2,3-dihydroxybenzoate + Pyruvate  (cytosol)
   Genes: WP_000128173.1 or SAG0140_RS118195 or WP_000158740.1
Subsystem: Biosynthesis of siderophore group nonribosomal peptides

1. 3-deoxy-manno-octulosonate cytidylyltransferase, EC 2.7.7.38
   CTP + 3-Deoxy-D-manno-2-octulosonate -> CMP-3-deoxy-D-manno-octulosonate + Diphosphate  (cytosol)
   Genes: QOR44_RS09075 [WP_000664686.1] or SAG0140_RS117190
2. dTDP-4-dehydrorhamnose reductase, reversible, EC 1.1.1.133
   dTDP-4-dehydro-6-deoxy-L-mannose(2-) + H+ + NADPH <-> dTDP-L-rhamnose + NADP+  (cytosol)
   Genes: SAG0140_RS118960 or SAG0140_RS118960
Subsystem: Lipopolysaccharide biosynthesis

1. [Protein]-L-serine epimerase
   Protein serine <-> [Protein]-D-serine  (cytosol)
   Genes: WP_000378349.1 or SAG0140_RS118470
2. ATP:protein-L-histidine N(pi)-phosphotransferase
   ATP + Protein histidine -> ADP + H+ + Protein N-pros-phosphohistidine  (cytosol)
   Genes: SAG0140_RS114815 or WP_000047534.1
Subsystem: Histone phosphorylation

1. cis-2-Methyl-5-isopropylhexa-2,5-dienal dehydrogenase
   cis-2-Methyl-5-isopropylhexa-2,5-dienal + H2O + NAD+ <-> cis-2-Methyl-5-isopropylhexa-2,5-dienoic acid + 2 H+ + NADH  (cytosol)
   Genes: SAG0140_RS120500 or WP_000542446.1
2. trans-2-Methyl-5-isopropylhexa-2,5-dienal dehydrogenase
   H2O + NAD+ + trans-2-Methyl-5-isopropylhexa-2,5-dienal <-> 2 H+ + NADH + trans-2-Methyl-5-isopropylhexa-2,5-dienoic acid  (cytosol)
   Genes: WP_000542446.1 or SAG0140_RS120500
Subsystem: Limonene and pinene degradation

1. N-Methyl-2-oxoglutaramate methylamidohydrolase
   H2O + N-Methyl-2-oxoglutaramate <-> 2-Oxoglutarate + methylammonium  (cytosol)
   Genes: WP_017648052.1 or WP_000392202.1 or WP_001875682.1 or WP_017648140.1 or WP_000511832.1 or WP_000231326.1
Subsystem: Primary amine metabolism

1. ITP oxaloacetate carboxy lyase adding ITP phosphoenolpyruvate forming, irreversible
   ITP(3-) + Oxaloacetate -> CO2 + IDP(3-) + Phosphoenolpyruvate  (cytosol)
   Genes: WP_000595814.1 or SAG0140_RS120555
Subsystem: Citric acid cycle

1. Oxaloacetate Decarboxylase, EC 1.1.1.38, 1.1.1.40, 4.1.1.-, 4.1.1.3
   H+ + Oxaloacetate -> CO2 + Pyruvate  (cytosol)
   Genes: SAG0140_RS119460 or WP_000348821.1
2. ATP:(R)-Glycerate 3-Phosphotransferase Ec:2.7.1.31
   ATP + D-glycerate -> 3-Phospho-D-glycerate + ADP + H+  (cytosol)
   Genes: WP_000869908.1 or SAG0140_RS121655 or SAG0140_RS113940 or SAG0140_RS120405 or SAG0140_RS0111835
Subsystem: Unassigned

1. (Z)-phenylacetaldehyde-oxime hydro-lyase
   (Z)-Phenylacetaldehyde oxime <-> Benzyl cyanide + H2O  (cytosol)
   Genes: WP_000369172.1 or SAG0140_RS118075 or WP_000625941.1
Subsystem: Cyanoamino acid metabolism

1. Inorganic Diphosphatase, EC 3.6.1.1
   H2O + Diphosphate -> H+ + 2 phosphate  (cytosol)
   Genes: SAG0140_RS119095 or QOR44_RS06870 [WP_000036019.1]
Subsystem: Oxidative phosphorylation

1. RE1944, EC 2.3.1.65
   ATP + Lipoate <-> lipoyl-AMP(1-) + Diphosphate  (cytosol)
   Genes: SAG0140_RS120515 or SAG0140_RS122485
Subsystem: Lipoate metabolism

1. Se-Adenosylselenohomocysteine Hydrolase, EC 3.3.1.1
   H2O + Se-Adenosylselenohomocysteine -> Adenosine + Selenohomocysteine  (cytosol)
   Genes: WP_000158740.1 or SAG0140_RS118195 or WP_000128173.1
2. Selenate Adenylyltransferase, EC 2.7.7.4
   ATP + H+ + selenate -> Adenylylselenate + Diphosphate  (cytosol)
   Genes: WP_000802348.1
Subsystem: Selenoamino acid metabolism

1. Superoxide Dismutase, EC 1.15.1.1
   2 H+ + 2 superoxide -> Hydrogen peroxide + O2  (cytosol)
   Genes: SAG0140_RS121680
2. hydrogen peroxide reductase (thioredoxin), EC 1.11.1.7
   Hydrogen peroxide + Reduced thioredoxin -> 2 H2O + Oxidized thioredoxin  (cytosol)
   Genes: SAG0140_RS117945
Subsystem: ROS detoxification

1. Hypotaurine:NAD+ Oxidoreductase
   H2O + Hypotaurine + NAD+ <-> H+ + NADH + Taurine  (cytosol)
   Genes: WP_000043884.1
2. L-arginine:taurine amidinotransferase
   L-arginine + Taurine <-> Ornithine + Taurocyamine  (cytosol)
   Genes: SAG0140_RS117455 or SAG0140_RS112435 or fsa [WP_000873297.1]
Subsystem: Taurine and hypotaurine metabolism

1. triphosphoribosyl-dephospho-CoA synthase
   ATP + Dephospho-CoA + H+ <-> Adenine + 2-(5-triphosphoribosyl)-3-dephospho-CoA  (cytosol)
   Genes: upp [WP_000514490.1] or SAG0140_RS118540 or WP_000156043.1 or SAG0140_RS119260 or WP_000103845.1
2. Peptide-methionine thioredoxin-disulfide S-oxidoreductase
   H2O + Peptide-L-methionine + Oxidized thioredoxin <-> Peptide-L-methionine (R)-S-oxide + Reduced thioredoxin  (cytosol)
   Genes: SAG0140_RS122590
Subsystem: Others

1. ATP:Pantothenate 4-Phosphotransferase, EC 2.7.1.33
   N-[(R)-pantothenoyl]-L-cysteinate + ATP <-> N-((R)-4-Phosphopantothenoyl)-L-cysteine + ADP + H+  (cytosol)
   Genes: SAG0140_RS122160
Subsystem: CoA catabolism

1. Alcohol Dehydrogenase Bile Acid Biosynthesis
   NAD+ + 5beta-cholestane-3alpha,7alpha,26-triol <-> H+ + NADH + 3alpha,7alpha-dihydroxy-5beta-cholestan-26-al  (cytosol)
   Genes: QOR44_RS07990 [WP_001200719.1] or SAG0140_RS122350 or SAG0140_RS114895 or SAG0140_RS115160
Subsystem: Bile acid synthesis